Glucosinolate biosynthesis in Francisella tularensis subsp. holarctica FSC200
Subsystem of Path2Models BMID000000142272, a genome-scale metabolic model of Francisella tularensis subsp. holarctica FSC200. It holds 3 reactions and 1 gene.
The model assigns no subsystems; reactions are grouped by the KEGG pathway of their KEGG reaction, so a group may be only a fragment of its pathway. Arrows are two-way because the pipeline did not curate directions.

1. L-Valine:2-oxoglutarate aminotransferase, EC 2.6.1.42, 2.6.1.6
   3-methyl-2-oxobutanoate + L-glutamate ⇌ L-valine zwitterion + 2-oxoglutarate  (intracellular)
   Genes: FTS_0122

2. L-Isoleucine:2-oxoglutarate aminotransferase, EC 2.6.1.42, 2.6.1.67
   2-oxoglutarate + L-isoleucine zwitterion ⇌ (S)-3-methyl-2-oxovalerate + L-glutamate  (intracellular)
   Genes: FTS_0122

3. L-Leucine:2-oxoglutarate aminotransferase, EC 2.6.1.42, 2.6.1.6, 2.6.1.67
   4-methyl-2-oxopentanoate + L-glutamate ⇌ L-leucine zwitterion + 2-oxoglutarate  (intracellular)
   Genes: FTS_0122